One subsystem of GCF_022693525.1 (pascalaldo/bigg_models_data), a genome-scale metabolic model of an organism or community that the file does not name: 3 reactions and 4 genes.
The model file names no subsystems; reactions are grouped by the subsystem or pathway that their identifiers have in BiGG, VMH, KEGG or MetaCyc, so a group may be only a fragment of its pathway.

reaction | equation | compartment | EC | gene rule | PMID
Acid phosphatase (FMN) | FMN C17H19N4O9P + H2O → Phosphate + Riboflavin C17H20N4O6 | cytosol | 3.1.3.102, 3.1.3.2 | CLOINNGCF_022693525_06770 or CLOINNGCF_022693525_07110 | -
GTP cyclohydrolase II | GTP + 3 H2O → 2 5 Diamino 6 hydroxy 4 5 phosphoribosylamino pyrimidine + Formate + 2 H+ + Diphosphate | cytosol | - | CLOINNGCF_022693525_02360 | -
Diaminohydroxyphosphoribosylaminopyrimidine deaminase | 2 5 Diamino 6 hydroxy 4 5 phosphoribosylamino pyrimidine + H2O + H+ → 5-Amino-6-(5'-phosphoribosylamino)uracil + Ammonium | cytosol | - | CLOINNGCF_022693525_02370 | -

Genes: CLOINNGCF_022693525_06770, CLOINNGCF_022693525_07110, CLOINNGCF_022693525_02370, CLOINNGCF_022693525_02360

Subsystem: Riboflavin metabolism